One subsystem of SRR9275409.asm1 (Gibbons-Lab/2021_microbiome_course_data), a genome-scale metabolic model of an organism or community that the file does not name: 17 reactions and 7 genes.
The model file names no subsystems; reactions are grouped by the subsystem or pathway that their identifiers have in BiGG, VMH, KEGG or MetaCyc, so a group may be only a fragment of its pathway.

- Ampicillin [cytosol] + H+ [periplasm] -> Ampicillin [extracellular space] + H+ [cytosol]. Ampicilin  transport out via proton antiport TtgABC system  cytoplasmexternal, encoded by k141_133_6 or (k141_42_15 and k141_46_57 and k141_46_58).
- Ampicillin [periplasm] + H+ [periplasm] -> Ampicillin [extracellular space] + H+ [cytosol]. Ampicilin  transport out via proton antiport TtgABC system  periplasmexternal, encoded by k141_133_6 or (k141_42_15 and k141_46_57 and k141_46_58).
- Chloramphenicol [cytosol] + H+ [periplasm] -> Chloramphenicol [extracellular space] + H+ [cytosol]. Chloramphenicol extrusion, encoded by k141_133_6 or (k141_42_15 and k141_46_57 and k141_46_58).
- ATP [cytosol] + Chloramphenicol [cytosol] + H2O [cytosol] -> ADP [cytosol] + Chloramphenicol [extracellular space] + H+ [cytosol] + Phosphate [cytosol]. Chloramphenicol extrusion via ABC system, encoded by k141_33_102.
- Formaldehyde [cytosol] + H+ [periplasm] -> Formaldehyde [extracellular space] + H+ [cytosol]. Formaldehyde extrusion pump, encoded by k141_133_113 and k141_42_15 and k141_46_57.
- Formaldehyde [cytosol] + H+ [periplasm] -> Formaldehyde [periplasm] + H+ [cytosol]. Formaldehyde extrusion  pp, encoded by k141_26_49.
- H+ [periplasm] + Indole 3 acetate [cytosol] -> H+ [cytosol] + Indole 3 acetate [periplasm]. Indole 3 acetic acid export  periplasm, no gene assigned.
- H+ [periplasm] + Indole [cytosol] -> H+ [cytosol] + Indole [extracellular space]. Indole transport out via proton antiport  cytosolexternal, encoded by k141_133_6 or (k141_42_15 and k141_46_57 and k141_46_58).
- H+ [periplasm] + Indole [periplasm] -> H+ [cytosol] + Indole [extracellular space]. Indole transport out via proton antiport  periplasmexternal, encoded by k141_133_6 or (k141_42_15 and k141_46_57 and k141_46_58).
- H+ [periplasm] + M-Xylene [cytosol] -> H+ [cytosol] + M-Xylene [extracellular space]. M xylene  transport out via proton antiport  cytosolexternal, encoded by k141_133_6 or (k141_42_15 and k141_46_57 and k141_46_58).
- H+ [periplasm] + M-Xylene [periplasm] -> H+ [cytosol] + M-Xylene [extracellular space]. M xylene transport out via proton antiport  periplasmexternal, encoded by k141_133_6 or (k141_42_15 and k141_46_57 and k141_46_58).
- ATP [cytosol] + H2O [cytosol] + Phenylethyl alcohol [cytosol] -> ADP [cytosol] + H+ [cytosol] + Phenylethyl alcohol [extracellular space] + Phosphate [cytosol]. Phenylethanol extrusiont via ABC system, encoded by k141_33_102.
- H+ [periplasm] + P-methyltoluene [cytosol] -> H+ [cytosol] + P-methyltoluene [extracellular space]. P xylene  transport out via proton antiport  cytosolexternal, encoded by k141_133_6 or (k141_42_15 and k141_46_57 and k141_46_58).
- H+ [periplasm] + P-methyltoluene [periplasm] -> H+ [cytosol] + P-methyltoluene [extracellular space]. P xylene transport out via proton antiport  periplasmexternal, encoded by k141_133_6 or (k141_42_15 and k141_46_57 and k141_46_58).
- H+ [periplasm] + Toluene [cytosol] -> H+ [cytosol] + Toluene [extracellular space]. Toluene  transport out via proton antiport  cytosolexternal, encoded by k141_133_6 or (k141_42_15 and k141_46_57 and k141_46_58).
- H+ [periplasm] + Toluene [periplasm] -> H+ [cytosol] + Toluene [extracellular space]. Toluene transport out via proton antiport  periplasmexternal, encoded by k141_133_6 or (k141_42_15 and k141_46_57 and k141_46_58).
- H+ [periplasm] + Tetracycline [cytosol] -> H+ [cytosol] + Tetracycline [extracellular space]. Tetracycline transport via TtgABC  system, encoded by k141_133_6 or (k141_42_15 and k141_46_57 and k141_46_58).

Subsystem: Transport, solvent extrusion